KBase model GCF_001027025.1: Exchange and demand reactions
Organism: Kosmotoga pacifica
70 reactions.

Boundary reactions, extracellular space, leaves the system: Arsenate; Gly-Gln; CO2; Succinate; Vitamin B12r; Fumarate; Gly-Tyr; Gly-Phe; Amylotriose; Glycerol-3-phosphate; ala-L-asp-L; Gly-Cys; Thyminose; ala-L-glu-L; Gly-Leu; Thiamin; L-Lysine; L-Isoleucine; Hg2+; gly-glu-L; met-L-ala-L; L-Valine; Maltose; gly-asn-L; Ala-His; Uracil; Gly-Met; L-Leucine; Cys-Gly; Spermidine; Maltohexaose; ala-L-Thr-L; BIOT; L-Glutamine; D-Ribose; Ala-Gln; Cd2+; Arsenite; Cbl; L-alanylglycine; Ala-Leu; chromate; gly-pro-L; L-Glutamate; gly-asp-L; PPi; Putrescine; Pb; L-Arabinose; Vitamin B12.

Boundary reactions, extracellular space, both ways: Fe2+; Co2+; Zn2+; Mg; Mn2+; fe3; D-Glucose; NH3; Na+; Phosphate; Ca2+; Cl-; K+; O2; H+; H2O; Cu2+; Sulfate.

Boundary reactions, cytosol, leaves the system: glycogen(n-1); Biomass.